One subsystem of SRR22360824_bin.10 (ParkinsonLab/Chicken_microbiome), a genome-scale metabolic model of an organism or community that the file does not name: 3 reactions and 1 gene.

1. UDP-N-acetyl-D-glucosamine 2-epimerase, EC 5.1.3.14
   H2O + UDP-N-acetylglucosamine → UDP + N-Acetyl-D-mannosamine  (cytosol)
   Genes: k141_143885_4668_3535
   KEGG R00414; MetaNetX MNXR105025

2. UDP-N-acetyl-D-glucosamine 2-epimerase, EC 5.1.3.14
   UDP-N-acetylglucosamine ⇌ UDP-N-acetyl-D-mannosamine  (cytosol)
   Genes: k141_143885_4668_3535
   MetaNetX MNXR105024

3. N-acetyl-D-mannosamine N-acetylmannosaminohydrolase, EC 5.1.3.14
   H2O + UDP-N-acetyl-D-mannosamine → UDP + N-Acetyl-D-mannosamine  (cytosol)
   Genes: k141_143885_4668_3535
   MetaNetX MNXR107680

Subsystem: Salmonella enterica serotype O:54 O antigen biosynthesis